One subsystem of 1357 (emmaatlls/git_repository_emma), a genome-scale metabolic model of an organism or community that the file does not name: 3 reactions and 5 genes.
The model file names no subsystems; reactions are grouped by the subsystem or pathway that their identifiers have in BiGG, VMH, KEGG or MetaCyc, so a group may be only a fragment of its pathway.

reaction | equation | compartment | EC | gene rule | PMID
L-Tryptophan decarboxy-lyase | H+ + L-Tryptophan => CO2 + Tryptamine cytosol | cytosol | 4.1.1.28 | - | -
Tryptamine:oxygen oxidoreductase(deaminating)(flavin-containing) | H2O + O2 + Tryptamine cytosol => Hydrogen peroxide + Indole 3 acetaldehyde + Ammonium | cytosol | 1.4.3.21, 1.4.3.22, 1.4.3.4, 1.4.3.5, 1.4.3.6, 1.5.3.17 | DGOLGJ_03157 | -
Aldehyde dehydrogenase (indole-3-acetaldehyde, NAD) | H2O + Indole 3 acetaldehyde + NAD+ => 2 H+ + Indole 3 acetate + NADH | cytosol | 1.2.1.3 | DGOLGJ_01388 or DGOLGJ_01990 or DGOLGJ_02709 or DGOLGJ_02793 | -

Subsystem: Tryptophan metabolism